A KEGG organism pathway
Organism: Bubalus bubalis (water buffalo) (Eukaryotes > Animals > Mammals > Artiodactyla)
Genes are placed on KEGG's reference pathway by orthology. The organism may not use every step.

Reactions
  Sulfate => Adenylyl sulfate. ATP + Sulfate <=> Diphosphate + Adenylyl sulfate (R00529, EC 2.7.7.4). Catalysed by 3'-phosphoadenosine 5'-phosphosulfate synthase: PAPSS2 (102404265), PAPSS1 (102413269).
  Adenylyl sulfate => 3'-Phosphoadenylyl sulfate. ATP + Adenylyl sulfate <=> ADP + 3'-Phosphoadenylyl sulfate (R00509, EC 2.7.1.25). Catalysed by 3'-phosphoadenosine 5'-phosphosulfate synthase: PAPSS2, PAPSS1.

Name of this pathway: Sulfur cycle - Bubalus bubalis (water buffalo)
KEGG pathway bbub01320
Class: Pathway map
